One subsystem of reference_database_1000 (csiro/PLUM), a genome-scale metabolic model of Pseudomonas aeruginosa PAO1: 7 reactions.
The model file names no subsystems; reactions are grouped by the subsystem or pathway that their identifiers have in BiGG, VMH, KEGG or MetaCyc, so a group may be only a fragment of its pathway.

- PP-Dol(-a1)GlcNAc(4-b1)GlcNAc(4-b1)Man[(6-a1)Man](3-a1)Man(2-a1)Man + GDP-D-mannose => PP-Dol(-a1)GlcNAc(4-b1)GlcNAc(4-b1)Man[(6-a1)Man](3-a1)Man(2-a1)Man(2-a1)Man + GDP C10H12N5O11P2 + H+ in the cytosol. Alpha-1,2-mannosyltransferase (doldpglcnacglcnacman(man)manmanman), no gene assigned.
- ((N-acetyl-D-glucosaminyl)3-(alpha-D-mannosyl)2-beta-D-mannosyl-diacetylchitobiosyl)-L-asparagine (protein) + UDP-N-acetyl-D-glucosamine => ((N-acetyl-D-glucosaminyl)4-(alpha-D-mannosyl)2-beta-D-mannosyl-diacetylchitobiosyl)-L-asparagine (protein) + UDP C9H11N2O12P2 + H+ in the Golgi apparatus. Alpha-1,6-mannosyl-glycoprotein 6-beta-N-acetylglucosaminyltransferase, no gene assigned.
- Dolichyl beta-D-glucosyl phosphate [cytosol] => Dolichyl beta-D-glucosyl phosphate [endoplasmic reticulum]. Dolichyl beta-D-glucosyl phosphate flippase (CHO), no gene assigned.
- L4fn4m2masn + 2 UDP-N-acetyl-D-glucosamine => N2cdl4fn4m2masn + 2 H+ + 2 UDP C9H11N2O12P2 in the Golgi apparatus. M16N1216N3T2g, no gene assigned.
- (alpha-D-Mannosyl)4-beta-D-mannosyl-diacetylchitobiosyldiphosphodolichol, human liver homolog [cytosol] => (alpha-D-Mannosyl)4-beta-D-mannosyl-diacetylchitobiosyldiphosphodolichol, human liver homolog [endoplasmic reticulum]. M4mpdol flippase, no gene assigned.
- 0.1 Beta-D-Mannosyldiacetylchitobiosyldiphosphodolichol, human uterine homolog + GDP-D-mannose => 0.1 Alpha-D-mannosyl-beta-D-mannosyl-diacylchitobiosyldiphosphodolichol, human uterine homolog + GDP C10H12N5O11P2 + H+ in the cytosol. Glycolipid 1,3-alpha-D-mannosyltransferase (uterus), no gene assigned.
- Glucosyl-(alpha-D-mannosyl)7-beta-D-mannosyl-diacetylchitobiosyl-L-asparagine, isoform B (protein) [endoplasmic reticulum] => Glucosyl-(alpha-D-mannosyl)7-beta-D-mannosyl-diacetylchitobiosyl-L-asparagine, isoform B (protein) [Golgi apparatus]. G1m7masnC endoplasmic reticulum to Golgi transport, no gene assigned.

Subsystem: N-Glycan biosynthesis